METHIONINE AND CYSTEINE METABOLISM in an organism or community that the file does not name
Subsystem of AUG15_reduced_model_CF_ZeLa_P6_Bio146 (LewisLabUCSD/iCHO3K), a genome-scale metabolic model of an organism or community that the file does not name. It holds 22 reactions and 27 genes.

1. 3-sulfino-alanine transaminase (irreversible) (3SALATAi), EC 2.6.1.1
   2-oxoglutarate + 3-sulfino-l-alanine -> l-glutamate(1-) + 3-sulfinopyruvate  (cytosol)
   Genes: Got1

2. 3-sulfinopyruvate hydrolase (spotaneous reaction) (3SPYRSP), EC 3.13.1
   h2o + 3-sulfinopyruvate -> H+ + pyruvate + sulfite  (cytosol)

3. sulfite oxidase (SULFOX), EC 1.8.2.1
   h2o [cytosol] + sulfite [cytosol] + 2 ferricytochrome c [mitochondrion] -> 2 H+ [cytosol] + 2 ferrocytochrome c [mitochondrion] + sulfate [cytosol]
   Genes: Suox

4. cysteine transaminase (CYSTA), EC 2.6.1.1, 2.6.1.3
   2-oxoglutarate + l-cysteine <-> l-glutamate(1-) + mercaptopyruvate  (cytosol)
   Genes: Got1

5. L-Cysteate:2-oxoglutarate aminotransferase (LCYSTAT), EC 2.6.1.1
   2-oxoglutarate + l-cysteate <-> l-glutamate(1-) + 3-sulfopyruvate  (cytosol)
   Genes: Got1

6. L-sulfolactate dehydrogenase (NAD+) (SLDx), EC 1.1.1.310
   NAD+ + (s)-3-sulfonatolactate(2-) <-> H+ + NADH + 3-sulfopyruvate  (cytosol)
   Genes: Mdh1 or Mdh1b

7. 3-sulfino-alanine transaminase (irreversible), mitochondrial (3SALATAim), EC 2.6.1.1
   2-oxoglutarate + 3-sulfino-l-alanine -> l-glutamate(1-) + 3-sulfinopyruvate  (mitochondrion)
   Genes: Got2

8. 3-sulfinopyruvate hydrolase (spotaneous reaction), mitochondrial (3SPYRSPm), EC 3.13.1
   h2o + 3-sulfinopyruvate -> pyruvate + H+ + sulfite  (mitochondrion)

9. 3-Mercaptopyruvate:Cyanide Sulfurtransferase (MERCSULFTm)
   sulfite + 3-mercaptopyruvate -> pyruvate + thiosulfate  (mitochondrion)
   Genes: Mpst or Tst

10. Sulfite:oxygen oxidoreductase Sulfur metabolism EC:1.8.3.1 (r0142)
   h2o + o2 + sulfite -> hydrogen peroxide + sulfate  (mitochondrion)
   Genes: Suox

11. cysteine transaminase (mitochondrial) (CYSTAm), EC 2.6.1.1, 2.6.1.3
   2-oxoglutarate + l-cysteine <-> l-glutamate(1-) + 3-mercaptopyruvate  (mitochondrion)
   Genes: Got2

12. DNA (cytosine-5-)-methyltransferase, nucleus (DNAMTn), EC 2.1.1.37
   s-adenosyl-l-methionine + DNA -> s-adenosyl-l-homocysteine + dna 5-methylcytosine + H+  (nucleus)
   Genes: Dnmt1 or Trdmt1 or LOC100751727 or Dnmt3a

13. GAUGE-R07364
   o2 + 1,2-dihydroxy-5-(methylthio)pent-1-en-3-one <-> formate + 4-methylthio-2-oxobutanoate  (cytosol)
   Genes: LOC100754671 or Adi1

14. L-sulfolactate transport (cytosol to extracellular) (SLDt)
   (s)-3-sulfonatolactate(2-) [cytosol] -> (s)-3-sulfonatolactate(2-) [extracellular space]

15. Putrescine:oxygen oxidoreductase (deaminating) (r0281), EC 1.4.3.10, 1.4.3.22, 1.4.3.6
   putrescine + o2 + h2o -> hydrogen peroxide + ammonium + 4-aminobutanal  (extracellular space)
   Genes: LOC100771382 or LOC100763954

16. adenosylhomocysteinase (AHC)
   h2o + s-adenosyl-l-homocysteine <-> l-homocysteine + adenosine  (cytosol)
   Genes: Ahcy or Ahcyl1 or Ahcyl2

17. cystathionine beta-synthase (CYSTS), EC 4.2.1.22
   l-homocysteine + l-serine -> h2o + l-cystathionine  (cytosol)
   Genes: Cbs

18. cystathionine g-lyase (CYSTGL), EC 4.4.1.1
   h2o + l-cystathionine -> ammonium + 2-oxobutanoate + l-cysteine  (cytosol)
   Genes: Cth

19. NADPH:CoA-glutathione oxidoreductase EC:1.8.1.9 (r0027), EC 1.8.1.10
   NADP+ + 2 l-cysteine <-> H+ + NADPH + l-cystine  (cytosol)
   Genes: Txnrd1 or Txnrd2

20. methionine synthase (METS), EC 2.1.1.13
   l-homocysteine + 5-methyltetrahydrofolate -> H+ + l-methionine + 5,6,7,8-tetrahydrofolate  (cytosol)
   Genes: Mtr

21. methionine adenosyltransferase (METAT), EC 2.5.1.6
   atp c10h12n5o13p3 + h2o + l-methionine -> diphosphate + s-adenosyl-l-methionine + phosphate  (cytosol)
   Genes: Mat1a or (Mat2b and Mat2a)

22. S-Adenosyl-L-Methionine:DNA (Cytosine-5-)-Methyltransferase (HMR_4072)
   s-adenosyl-l-methionine + DNA -> H+ + s-adenosyl-l-homocysteine + dna 5-methylcytosine  (cytosol)
   Genes: LOC100751727 or Dnmt3a or Dnmt1 or Dnmt3l